D-Glutamine and D-glutamate metabolism in Orientia tsutsugamushi str. Boryong
Subsystem of 357244.4 (emmamglass/PATHGENN), a genome-scale metabolic model of Orientia tsutsugamushi str. Boryong. It holds 3 reactions and 3 genes.
The model file names no subsystems; reactions are grouped by the subsystem or pathway that their identifiers have in BiGG, VMH, KEGG or MetaCyc, so a group may be only a fragment of its pathway.
The model names genes by KEGG entries, such as ots:OTBS_0600. These are probably homologs, not this organism's own genes.

- L-Alanine + UDP-MurNAc + ATP → UDP-N-acetylmuramoyl-L-alanine + ADP + Phosphate + H+ in the cytosol. UDP-N-acetylmuramate:L-alanine ligase (ADP-forming) (EC 6.3.2.8), encoded by ots:OTBS_0600.
- D-Glutamate + UDP-N-acetylmuramoyl-L-alanine + ATP → UDP-N-acetylmuramoyl-L-alanyl-D-glutamate + ADP + Phosphate + H+ in the cytosol. UDP-N-acetylmuramoyl-L-alanine:D-glutamate ligase(ADP-forming) (EC 6.3.2.9), encoded by ots:OTBS_1528.
- D-Glutamine + H2O → NH3 + D-Glutamate in the cytosol. D-Glutamine amidohydrolase (EC 3.5.1.2, 3.5.1.35, 3.5.1.38), encoded by fto:X557_09730.